One subsystem of EMBL GEMs Neisseria bacilliformis ATCC BAA 1200, a genome-scale metabolic model of Neisseria bacilliformis ATCC BAA 1200: 12 reactions and 15 genes.
The model file names no subsystems; reactions are grouped by the subsystem or pathway that their identifiers have in BiGG, VMH, KEGG or MetaCyc, so a group may be only a fragment of its pathway.

reaction | equation | compartment | EC | gene rule | PMID
Alanyl aminopeptidase (cys-gly) | Cys-Gly + H2O → L-Cysteine + Glycine | cytosol | 3.4.13.18 | H3L91_RS05375 [WP_003764834_1] or pepN [WP_007343799_1] or H3L91_RS12100 [WP_040659239_1] | -
Cysteine synthase  Thiosulfate | O-Acetyl-L-serine + Reduced thioredoxin + Thiosulfate ⇌ Acetate + L-Cysteine + H+ + Sulfite + Oxidized thioredoxin | cytosol | 2.5.1.47, 2.5.1.49, 4.2.99.8 | - | -
Cysteine Desulfhydrase | L-Cysteine + H2O → Hydrogen sulfide + Ammonium + Pyruvate | cytosol | 4.4.1.8 | H3L91_RS04975 [WP_007342463_1] or metZ [WP_007342641_1] | -
Cysteine synthase | O-Acetyl-L-serine + Hydrogen sulfide → Acetate + L-Cysteine + H+ | cytosol | 2.5.1.65 | cysK [WP_007341151_1] | -
Cysteine desulfurase | L-Cysteine → L-Alanine + Sulfur | cytosol | - | H3L91_RS05375 [WP_003764834_1] | -
Sulfite reductase  NADPH2 | 5 H+ + 3 NADPH + Sulfite → 3 H2O + Hydrogen sulfide + 3 NADP+ | cytosol | 1.8.1.2 | H3L91_RS05040 [WP_007342480_1] and cysI [WP_007343235_1] | -
Sulfate adenyltransferase | ATP + GTP + H2O + Sulfate → Adenosine 5'-phosphosulfate + GDP + Phosphate + Diphosphate | cytosol | 2.7.7.4 | WP_050783162.1 or (WP_007342482.1 and cysD [WP_040658830_1]) | -
Adenylyl-sulfate kinase | Adenosine 5'-phosphosulfate + ATP → ADP + H+ + 3'-Phosphoadenylyl sulfate | cytosol | 2.7.1.25 | WP_007342482.1 and cysD [WP_040658830_1] | -
Phosphoadenylyl-sulfate reductase (thioredoxin) | 3'-Phosphoadenylyl sulfate + Reduced thioredoxin → 2 H+ + Adenosine 3',5'-bisphosphate + Sulfite + Oxidized thioredoxin | cytosol | 1.8.4.8 | trxA [WP_007343009_1] | -
3',5'-bisphosphate nucleotidase | H2O + Adenosine 3',5'-bisphosphate → AMP + Phosphate | cytosol | 3.1.3.7 | - | -
Phosphoadenylyl-sulfate reductase (glutaredoxin) | Glutaredoxin (reduced) + 3'-Phosphoadenylyl sulfate → Glutaredoxin (oxidized) + 2 H+ + Adenosine 3',5'-bisphosphate + Sulfite | cytosol | 1.8.4.8 | H3L91_RS02375 [WP_007341864_1] or grxD [WP_007343033_1] | -
Serine O-acetyltransferase | Acetyl-CoA + L-Serine ⇌ O-Acetyl-L-serine + CoA | cytosol | 2.3.1.30 | cysE [WP_007343927_1] | -

Subsystem: Cysteine Metabolism